Fermentations: Mixed acid in Staphylococcus aureus subsp. aureus JH9
Subsystem of Staphylococcus_aureus_subsp._aureus_JH9_SEED_model (yw595/SEED), a genome-scale metabolic model of Staphylococcus aureus subsp. aureus JH9. It holds 3 reactions and 5 genes.

- ATP + Acetate + H+ <-> ADP + Acetylphosphate in the cytosol. ATP:acetate phosphotransferase (EC 2.7.2.15), encoded by peg.1614.
- NAD + Ethanol <-> NADH + H+ + Acetaldehyde in the cytosol. Ethanol:NAD+ oxidoreductase (EC 1.1.1.1), encoded by (peg.2641) or (peg.1363) or (peg.1187) or (peg.2494).
- NAD + CoA + Acetaldehyde <-> NADH + Acetyl-CoA + H+ in the cytosol. acetaldehyde:NAD+ oxidoreductase (CoA-acetylating) (EC 1.2.1.10), encoded by peg.1187.

Genes: peg.1614, peg.2641, peg.1363, peg.1187, peg.2494